AGORA2 Corynebacterium kroppenstedtii DSM 44385: Glycine, serine, alanine, and threonine metabolism
Organism: Corynebacterium kroppenstedtii DSM 44385
18 reactions and 19 genes.

- L-aspartate + ATP => 4-Phospho-L-aspartate + ADP in the cytosol. aspartate kinase, irreversible, encoded by 645127.4.193.peg.
- L-Aspartate 4-semialdehyde + Nicotinamide adenine dinucleotide phosphate + hydrogenphosphate <=> 4-Phospho-L-aspartate + proton + Nicotinamide adenine dinucleotide phosphate - reduced in the cytosol. aspartate-semialdehyde dehydrogenase (EC 1.2.1.11), encoded by 645127.4.194_2.peg. MetaNetX MNXR832.
- Choline + Nicotinamide adenine dinucleotide => betaine aldehyde + proton + Nicotinamide adenine dinucleotide - reduced in the cytosol. choline dehydrogenase (EC 1.1.1.-, 1.1.1.1), encoded by g.2752.peg.1197. Rhea 33054; KEGG R08557; MetaNetX MNXR96697.
- betaine aldehyde + Water + Nicotinamide adenine dinucleotide => glycine betaine + 2 proton + Nicotinamide adenine dinucleotide - reduced in the cytosol. betaine-aldehyde dehydrogenase (EC 1.2.1.8), encoded by g.2752.peg.1271. Rhea 15308; KEGG R02565; MetaNetX MNXR96237.
- betaine aldehyde + Water + Nicotinamide adenine dinucleotide phosphate => glycine betaine + 2 proton + Nicotinamide adenine dinucleotide phosphate - reduced in the cytosol. betaine-aldehyde dehydrogenase (EC 1.2.1.8), encoded by g.2752.peg.1271. Rhea 30070; KEGG R02566; MetaNetX MNXR96238.
- L-homoserine + Nicotinamide adenine dinucleotide <=> L-Aspartate 4-semialdehyde + proton + Nicotinamide adenine dinucleotide - reduced in the cytosol. homoserine dehydrogenase (NADH) (EC 1.1.1.3), encoded by 645127.4.1327.peg. MetaNetX MNXR3044.
- L-homoserine + Nicotinamide adenine dinucleotide phosphate <=> L-Aspartate 4-semialdehyde + proton + Nicotinamide adenine dinucleotide phosphate - reduced in the cytosol. homoserine dehydrogenase (NADPH) (EC 1.1.1.3), encoded by 645127.4.1327.peg. MetaNetX MNXR3045.
- ATP + L-homoserine => ADP + proton + O-phosphonato-L-homoserine(2-) in the cytosol. homoserine kinase (EC 2.7.1.39), encoded by 645127.4.1326_6.peg. Rhea 13988; KEGG R01771; MetaNetX MNXR100737.
- Water + O-phosphonato-L-homoserine(2-) => hydrogenphosphate + L-threonine in the cytosol. Threonine Synthase (EC 4.2.3.1), encoded by 645127.4.719.peg. KEGG R01466; MetaNetX MNXR104846.
- L-threonine => 2-Oxobutanoate + Ammonium in the cytosol. L-Threonine Deaminase (EC 4.3.1.19), encoded by 645127.4.1291_3.peg. KEGG R00996; MetaNetX MNXR104714.
- 3-Phospho-D-glycerate + Nicotinamide adenine dinucleotide <=> 3-phosphonatooxypyruvate(3-) + proton + Nicotinamide adenine dinucleotide - reduced in the cytosol. 3-Phospho-D-glycerateNAD+ 2-oxidoreductase (EC 1.1.1.95), encoded by 645127.4.1271.peg. MetaNetX MNXR4184.
- 3-phosphonatooxypyruvate(3-) + L-glutamate => 2-Oxoglutarate + O-Phospho-L-serine in the cytosol. Phosphoserine Transaminase (EC 2.6.1.52), encoded by 645127.4.459_2.peg. Rhea 14332; KEGG R04173; MetaNetX MNXR103225.
- Water + O-Phospho-L-serine => hydrogenphosphate + L-serine in the cytosol. Phosphoserine Phosphatase (L-Serine) (EC 3.1.3.3), encoded by 645127.4.1447_4.peg. Rhea 21211; KEGG R00582; MetaNetX MNXR103260.
- Hydrogen sulfide + L-serine => L-cysteine + Water in the cytosol. L-Serine hydro-lyase (adding homocysteine), encoded by g.2752.peg.2009. MetaNetX MNXR35532.
- L-serine + 5,6,7,8-Tetrahydrofolate <=> Glycine + Water + 5,10-Methylenetetrahydrofolate in the cytosol. Glycine Hydroxymethyltransferase, Reversible (EC 2.1.2.1), encoded by 645127.4.590.peg. Rhea 15484; KEGG R00945; MetaNetX MNXR100142.
- Glycine + proton + Lipoylprotein => S-Aminomethyldihydrolipoylprotein + Carbon dioxide in the cytosol. glycine-cleavage complex (EC 1.4.4.2), encoded by g.2752.peg.1989. MetaNetX MNXR55549.
- S-Aminomethyldihydrolipoylprotein + 5,6,7,8-Tetrahydrofolate => Dihydrolipolprotein + 5,10-Methylenetetrahydrofolate + Ammonium in the cytosol. glycine cleavage complex (EC 2.1.2.10), encoded by (g.2752.peg.1976 and g.2752.peg.1088) or g.2752.peg.1920. MetaNetX MNXR82977.
- Dihydrolipolprotein + Nicotinamide adenine dinucleotide => proton + Lipoylprotein + Nicotinamide adenine dinucleotide - reduced in the cytosol. glycine-cleavage complex (EC 1.8.1.4), encoded by (g.2752.peg.1485 or g.2752.peg.791) or (g.2752.peg.1976 and g.2752.peg.1989) or unknown genes and g.2752.peg.1976). MetaNetX MNXR2572.

Genes: 645127.4.194_2.peg, 645127.4.193.peg, g.2752.peg.1271, g.2752.peg.1197, g.2752.peg.2009, g.2752.peg.1989, g.2752.peg.1976, g.2752.peg.1088, g.2752.peg.1920, g.2752.peg.1485, g.2752.peg.791, 645127.4.590.peg, 645127.4.1327.peg, 645127.4.1326_6.peg, 645127.4.1271.peg, 645127.4.459_2.peg, 645127.4.1447_4.peg, 645127.4.1291_3.peg, 645127.4.719.peg